A KEGG organism pathway
Organism: Yersinia pseudotuberculosis 1 (Prokaryotes > Bacteria > Enterobacteria > Yersinia)
The steps and any description are KEGG's general ones. This genome's genes are matched to them by orthology.

## Reaction sequence 1
1) Pimeloyl-[acyl-carrier protein] => 8-Amino-7-oxononanoate. Pimeloyl-[acyl-carrier protein] + L-Alanine <=> 8-Amino-7-oxononanoate + Acyl-carrier protein + CO2 (R10124, EC 2.3.1.47). Catalysed by 8-amino-7-oxononanoate synthase: bioF (BZ23_776).
2) New starting compound: Pimeloyl-CoA => 8-Amino-7-oxononanoate. Pimeloyl-CoA + L-Alanine <=> 8-Amino-7-oxononanoate + CoA + CO2 (R03210, EC 2.3.1.47). Catalysed by 8-amino-7-oxononanoate synthase: bioF.
3) 8-Amino-7-oxononanoate => 7,8-Diaminononanoate. S-Adenosyl-L-methionine + 8-Amino-7-oxononanoate <=> S-Adenosyl-4-methylthio-2-oxobutanoate + 7,8-Diaminononanoate (R03231, EC 2.6.1.62). Catalysed by adenosylmethionine---8-amino-7-oxononanoate aminotransferase: bioA (BZ23_774).
4) 7,8-Diaminononanoate => Dethiobiotin. ATP + 7,8-Diaminononanoate + CO2 <=> ADP + Orthophosphate + Dethiobiotin (R03182, EC 6.3.3.3). Catalysed by dethiobiotin synthetase: bioD (BZ23_1759), bioD (BZ23_778).
5) Dethiobiotin => Biotin. Dethiobiotin + Sulfur donor + 2 S-Adenosyl-L-methionine + 2 e- + 2 H+ <=> Biotin + 2 L-Methionine + 2 5'-Deoxyadenosine (R01078, EC 2.8.1.6). Catalysed by biotin synthase: bioB (BZ23_775).

## Reaction sequence 2 (genes listed for only part of it)
1) Malonyl-[acyl-carrier protein] => Malonyl-[acp] methyl ester. S-Adenosyl-L-methionine + Malonyl-[acyl-carrier protein] <=> S-Adenosyl-L-homocysteine + Malonyl-[acp] methyl ester (R09543, EC 2.1.1.197). Catalysed by malonyl-CoA O-methyltransferase: bioC (BZ23_777).
2) Malonyl-[acp] methyl ester => 3-Ketoglutaryl-[acp] methyl ester. Malonyl-[acp] methyl ester + Malonyl-[acyl-carrier protein] <=> 3-Ketoglutaryl-[acp] methyl ester + CO2 + Acyl-carrier protein (R10115, EC 2.3.1.179, 2.3.1.41). Catalysed by 3-oxoacyl-[acyl-carrier-protein] synthase I: BZ23_1088, fabB (BZ23_2206); 3-oxoacyl-[acyl-carrier-protein] synthase II: fabF (BZ23_1061), fabF (BZ23_2049).
3) 3-Ketoglutaryl-[acp] methyl ester => 3-Hydroxyglutaryl-[acp] methyl ester. 3-Ketoglutaryl-[acp] methyl ester + NADPH + H+ <=> 3-Hydroxyglutaryl-[acp] methyl ester + NADP+ (R10116, EC 1.1.1.100). Catalysed by 3-oxoacyl-[acyl-carrier protein] reductase: BZ23_1089, fabG (BZ23_2051).
4) 3-Hydroxyglutaryl-[acp] methyl ester => Enoylglutaryl-[acp] methyl ester. 3-Hydroxyglutaryl-[acp] methyl ester <=> Enoylglutaryl-[acp] methyl ester + H2O (R10117, EC 4.2.1.59). Catalysed by 3-hydroxyacyl-[acyl-carrier-protein] dehydratase: BZ23_1087, fabZ (BZ23_2585).
5) Enoylglutaryl-[acp] methyl ester => Glutaryl-[acp] methyl ester. Reaction R10118. No gene is listed for this step.
6) Glutaryl-[acp] methyl ester => 3-Ketopimeloyl-[acp] methyl ester. Glutaryl-[acp] methyl ester + Malonyl-[acyl-carrier protein] <=> 3-Ketopimeloyl-[acp] methyl ester + CO2 + Acyl-carrier protein (R10119, EC 2.3.1.179, 2.3.1.41). Catalysed by 3-oxoacyl-[acyl-carrier-protein] synthase I: BZ23_1088, fabB; 3-oxoacyl-[acyl-carrier-protein] synthase II: fabF.
7) 3-Ketopimeloyl-[acp] methyl ester => 3-Hydroxypimeloyl-[acp] methyl ester. 3-Ketopimeloyl-[acp] methyl ester + NADPH + H+ <=> 3-Hydroxypimeloyl-[acp] methyl ester + NADP+ (R10120, EC 1.1.1.100). Catalysed by 3-oxoacyl-[acyl-carrier protein] reductase: BZ23_1089, fabG.
8) 3-Hydroxypimeloyl-[acp] methyl ester => Enoylpimeloyl-[acp] methyl ester. 3-Hydroxypimeloyl-[acp] methyl ester <=> Enoylpimeloyl-[acp] methyl ester + H2O (R10121, EC 4.2.1.59). Catalysed by 3-hydroxyacyl-[acyl-carrier-protein] dehydratase: BZ23_1087, fabZ.
9) Enoylpimeloyl-[acp] methyl ester => Pimeloyl-[acyl-carrier protein] methyl ester. Reaction R10122. No gene is listed for this step.
10) Pimeloyl-[acyl-carrier protein] methyl ester => Pimeloyl-[acyl-carrier protein]. Pimeloyl-[acyl-carrier protein] methyl ester + H2O <=> Pimeloyl-[acyl-carrier protein] + Methanol (R09725, EC 3.1.1.85). Catalysed by pimeloyl-[acyl-carrier protein] methyl ester esterase: bioH (BZ23_3392).

## Further reactions
* 8-Amino-7-(carboxyamino)nonanoate => Dethiobiotin. 8-Amino-7-(carboxyamino)nonanoate + ATP <=> Dethiobiotin + ADP + Orthophosphate (R12934, EC 6.3.3.3). Catalysed by dethiobiotin synthetase: bioD.
* Biotin => Biotinyl-5'-AMP. ATP + Biotin <=> Diphosphate + Biotinyl-5'-AMP (R01074, EC 6.3.4.15). Catalysed by BirA family transcriptional regulator, biotin operon repressor / biotin---[acetyl-CoA-carboxylase] ligase: birA (BZ23_3907).
* Biotinyl-5'-AMP => Holo-[carboxylase]. Biotinyl-5'-AMP + Apo-[carboxylase] <=> AMP + Holo-[carboxylase] (R05145, EC 6.3.4.15). Catalysed by BirA family transcriptional regulator, biotin operon repressor / biotin---[acetyl-CoA-carboxylase] ligase: birA.
* Biotin sulfoxide => Biotin. Biotin sulfoxide + NADPH + H+ <=> Biotin + NADP+ + H2O (R10127, EC 1.-.-.-). Catalysed by biotin/methionine sulfoxide reductase: BZ23_2640.

Name of this pathway: Biotin metabolism - Yersinia pseudotuberculosis 1
KEGG pathway ypc00780
Class: Metabolism > Metabolism of cofactors and vitamins

## Modules complete in this genome
* Biotin biosynthesis, pimeloyl-ACP/CoA => biotin (M00123)
